AGORA2 Staphylococcus aureus A6300: Squalene and cholesterol synthesis
Organism: Staphylococcus aureus A6300
5 reactions and 5 genes.

1. Hydroxymethylglutaryl CoA synthase, EC 2.3.3.10
   CoA + H+ + Hydroxymethylglutaryl-CoA <-> Acetoacetyl-CoA + Acetyl-CoA + H2O  (cytosol)
   Genes: SAIG_RS07515
   MetaNetX MNXR100660

2. Mevalonate Kinase (ATP) Cytosol
   ATP + (R)-mevalonate -> (R)-5-phosphonatomevalonate(3-) + ADP + H+  (cytosol)
   Genes: SAIG_RS11505
   MetaNetX MNXR3507

3. Phosphomevalonate Kinase, Cytosol
   (R)-5-phosphonatomevalonate(3-) + ATP -> (R)-5-Diphosphomevalonate + ADP  (cytosol)
   Genes: SAIG_RS11495
   MetaNetX MNXR69766

4. Diphosphomevalonate Decarboxylase, Cytosol
   (R)-5-Diphosphomevalonate + ATP -> ADP + CO2 + Isopentenyl diphosphate + phosphate  (cytosol)
   Genes: SAIG_RS11500
   MetaNetX MNXR68753

5. Isopentenyl-Diphosphate D-Isomerase, EC 5.3.3.2
   Isopentenyl diphosphate <-> Dimethylallyl diphosphate  (cytosol)
   Genes: SAIG_RS12780
   Rhea 23287; KEGG R01123; MetaNetX MNXR100796

Genes: SAIG_RS11500, SAIG_RS07515, SAIG_RS12780, SAIG_RS11505, SAIG_RS11495